AGORA2 Acinetobacter baumannii NIPH 528: Nucleotide interconversion
Organism: Acinetobacter baumannii NIPH 528
56 reactions and 32 genes.

1. Adenylate Kinase (ADK1), EC 2.7.4.3
   AMP + ATP <-> 2 ADP  (cytosol)
   Genes: 1217636.3.988_17.peg
   Rhea 12976; KEGG R00127; MetaNetX MNXR95450

2. adenylate kinase (Inorganic triphosphate) (ADK2), EC 2.7.4.3
   AMP + triphosphate(5-) <-> ADP + Diphosphate  (cytosol)
   Genes: F916_RS09110
   MetaNetX MNXR480

3. Adentylate Kinase (GTP) (ADK3), EC 2.7.4.10, 2.7.4.4
   AMP + GTP <-> ADP + GDP  (cytosol)
   Genes: 1217636.3.988_17.peg
   MetaNetX MNXR95452

4. Adenylate Cyclase (ADNCYC), EC 4.6.1.1
   ATP -> 3,5-cyclic AMP(1-) + Diphosphate  (cytosol)
   Genes: (F916_RS17075 or F916_RS12565) or (F916_RS17075 or F916_RS12565)
   Rhea 15392; KEGG R00089; MetaNetX MNXR95444

5. ADPribose Diphosphatase (ADPRDP), EC 3.6.1.13
   ADPribose + H2O -> AMP + 2 H+ + alpha-D-Ribose 5-phosphate  (cytosol)
   Genes: F916_RS22405 or F916_RS05520
   MetaNetX MNXR95480

6. Adenylosuccinate Synthase (ADSS), EC 6.3.4.4
   L-aspartate + GTP + IMP -> N6-(1,2-Dicarboxyethyl)-AMP + GDP + 2 H+ + phosphate  (cytosol)
   Genes: 1217636.3.1214.peg
   Rhea 15756; KEGG R01135; MetaNetX MNXR95495

7. Ap4A hydrolase (AP4AH), EC 3.6.1.41
   P(1),P(4)-bis(5-adenosyl) tetraphosphate(4-) + H2O -> 2 ADP + 2 H+  (cytosol)
   Genes: F916_RS19645
   MetaNetX MNXR734

8. 3, 5-Bisphosphate Nucleotidase (BPNT), EC 3.1.3.7, 3.1.3.97
   H2O + adenosine 3,5-bismonophosphate(4-) -> AMP + phosphate  (cytosol)
   Genes: F916_RS12515
   Rhea 10043; KEGG R00188; MetaNetX MNXR96321

9. Cytidylate Kinase (CMP) (CYTK1), EC 2.7.4.14, 2.7.4.25
   ATP + CMP <-> ADP + CDP  (cytosol)
   Genes: F916_RS12395
   Rhea 11603; KEGG R00512; MetaNetX MNXR97047

10. adenylate kinase (CTP) (ADK5)
   AMP + CTP <-> ADP + CDP  (cytosol)
   Genes: 1217636.3.988_17.peg

11. Nucleoside-Diphosphate Kinase (ATP:CDP) (NDPK3), EC 2.7.4.6
   ATP + CDP <-> ADP + CTP  (cytosol)
   Genes: F916_RS06745
   Rhea 25240; KEGG R00570; MetaNetX MNXR101936

12. dCTP deaminase (DCTPD2), EC 3.5.4.13
   CTP + H2O + H+ -> Ammonium + UTP  (cytosol)
   Genes: F916_RS07945
   MetaNetX MNXR82167

13. CTP Synthase (NH3) (CTPS1), EC 6.3.4.2
   ATP + Ammonium + UTP -> ADP + CTP + 2 H+ + phosphate  (cytosol)
   Genes: F916_RS14295
   Rhea 16600; KEGG R00571; MetaNetX MNXR96944

14. Nucleoside-Diphosphate Kinase (ATP:UDP) (NDPK2), EC 2.7.4.6
   ATP + UDP <-> ADP + UTP  (cytosol)
   Genes: 1217636.3.514_16.peg
   Rhea 25101; KEGG R00156; MetaNetX MNXR101935

15. Uridine triphosphate:AMP phosphotransferase (UTPATPT), EC 2.7.4.10
   AMP + UTP <-> ADP + UDP  (cytosol)
   Genes: 1217636.3.988_17.peg
   MetaNetX MNXR73615

16. Ribonucleoside-Diphosphate Reductase (CDP) (RNDR3), EC 1.17.4.1
   CDP + Reduced thioredoxin -> dCDP + H2O + Oxidized thioredoxin  (cytosol)
   Genes: F916_RS07740 or F916_RS07750
   KEGG R02024; MetaNetX MNXR104064

17. adenylate kinase (dCTP) (ADK8)
   AMP + dCTP <-> ADP + dCDP  (cytosol)
   Genes: 1217636.3.988_17.peg

18. Cytidylate Kinase (dCMP) (CYTK2), EC 2.7.4.13, 2.7.4.14, 2.7.4.25
   ATP + dCMP <-> ADP + dCDP  (cytosol)
   Genes: F916_RS12395
   Rhea 25097; KEGG R01665; MetaNetX MNXR97053

19. Nucleoside-Diphosphate Kinase (ATP:dCDP) (NDPK7), EC 2.7.4.6
   ATP + dCDP <-> ADP + dCTP  (cytosol)
   Genes: F916_RS06745
   Rhea 27681; KEGG R02326; MetaNetX MNXR101939

20. dCTP deaminase (DCTPD), EC 3.5.4.13
   dCTP + H2O + H+ -> dUTP + Ammonium  (cytosol)
   Genes: F916_RS07945
   Rhea 22683; KEGG R02325; MetaNetX MNXR97201

21. adenylate kinase (dUTP) (ADK11)
   AMP + dUTP <-> ADP + dUDP  (cytosol)
   Genes: 1217636.3.988_17.peg

22. Nucleoside-Diphosphate Kinase (ATP:dUDP) (NDPK6), EC 2.7.4.6
   ATP + dUDP <-> ADP + dUTP  (cytosol)
   Genes: F916_RS06745
   Rhea 28585; KEGG R02331; MetaNetX MNXR101938

23. Deoxyguanylate Kinase (dGMP:ATP) (DGK1), EC 2.7.4.12, 2.7.4.13, 2.7.4.8
   ATP + dGMP <-> ADP + dGDP  (cytosol)
   Genes: F916_RS20520
   Rhea 12700; KEGG R02090; MetaNetX MNXR97320

24. adenylate kinase (dGTP) (ADK9)
   AMP + dGTP <-> ADP + dGDP  (cytosol)
   Genes: 1217636.3.988_17.peg

25. Nucleoside-Diphosphate Kinase (ATP:dGDP) (NDPK5), EC 2.7.4.6
   ATP + dGDP <-> ADP + dGTP  (cytosol)
   Genes: F916_RS06745
   Rhea 27693; KEGG R01857; MetaNetX MNXR96118

26. Deoxyuridine Phosphorylase (DURIPP), EC 2.4.2.1, 2.4.2.2, 2.4.2.3, 2.4.2.4
   Deoxyuridine + phosphate <-> 2-Deoxy-D-ribose 1-phosphate + uracil  (cytosol)
   Genes: F916_RS21735
   Rhea 22827; KEGG R02484; MetaNetX MNXR97818

27. hypoxanthine dehydrogenase (HXAND), EC 1.17.1.4
   H2O + Hypoxanthine + NAD+ -> H+ + NADH + Xanthine  (cytosol)
   Genes: F916_RS16535 or F916_RS16540 or F916_RS16540
   Rhea 24673; KEGG R01768; MetaNetX MNXR100747

28. Purine-Nucleoside Phosphorylase (Xanthosine) (PUNP7), EC 2.4.2.-, 2.4.2.1
   phosphate + xanthosine <-> alpha-D-Ribose 1-phosphate + Xanthine  (cytosol)
   Genes: F916_RS21735
   Rhea 27641; KEGG R02297; MetaNetX MNXR103349

29. Purine-Nucleoside Phosphorylase (Adenosine) (PUNP1), EC 2.4.2.1
   Adenosine + phosphate <-> Adenine + alpha-D-Ribose 1-phosphate  (cytosol)
   Genes: F916_RS21735
   Rhea 27645; KEGG R01561; MetaNetX MNXR103343

30. IMP Dehydrogenase (IMPD), EC 1.1.1.205
   H2O + IMP + NAD+ -> H+ + NADH + Xanthosine 5-phosphate  (cytosol)
   Genes: 1217636.3.152_19.peg
   Rhea 11711; KEGG R01130; MetaNetX MNXR100830

31. GMP Synthase (GMPS2), EC 6.3.5.2
   ATP + L-glutamine + H2O + Xanthosine 5-phosphate -> AMP + L-glutamate + GMP + 2 H+ + Diphosphate  (cytosol)
   Genes: 1217636.3.3449_17.peg
   Rhea 11683; KEGG R01231; MetaNetX MNXR100384

32. Guanylate Kinase (GMP:ATP) (GK1), EC 2.7.4.8
   ATP + GMP <-> ADP + GDP  (cytosol)
   Genes: F916_RS20520
   Rhea 20783; KEGG R00332; MetaNetX MNXR100144

33. guanylate kinase (GMPdATP) (GK2), EC 2.7.4.8
   dATP + GMP <-> dADP + GDP  (cytosol)
   Genes: F916_RS20520
   MetaNetX MNXR69139

34. adenylate kinase (dATP) (ADK7)
   AMP + dATP <-> ADP + dADP  (cytosol)
   Genes: 1217636.3.988_17.peg

35. Nucleoside-Diphosphate Kinase (ATP:dADP) (NDPK8), EC 2.7.4.6
   ATP + dADP <-> ADP + dATP  (cytosol)
   Genes: F916_RS06745
   Rhea 27677; KEGG R01137; MetaNetX MNXR101940

36. ATP:AMP Phosphotransferase Ec:2.7.4.11 (r0345)
   ATP + dAMP(2-) <-> ADP + dADP  (cytosol)
   Genes: F916_RS09110
   MetaNetX MNXR68634

37. 5-Nucleotidase (GMP) (NTD9), EC 3.1.3.5
   GMP + H2O -> Guanosine + phosphate  (cytosol)
   Genes: F916_RS13265
   Rhea 27717; KEGG R01227; MetaNetX MNXR100381

38. 5-Nucleotidase (XMP) (NTD10), EC 3.1.3.5
   H2O + Xanthosine 5-phosphate -> phosphate + xanthosine  (cytosol)
   Genes: F916_RS13265
   Rhea 28533; KEGG R02719; MetaNetX MNXR102029

39. Nucleoside-Diphosphate Kinase (ATP:GDP) (NDPK1), EC 2.7.4.6
   ATP + GDP <-> ADP + GTP  (cytosol)
   Genes: F916_RS06745
   Rhea 27689; KEGG R00330; MetaNetX MNXR96119

40. 5-Nucleotidase (dAMP) (NTD6), EC 3.1.3.5, 3.1.3.89
   dAMP(2-) + H2O -> 2-deoxyadenosine + phosphate  (cytosol)
   Genes: F916_RS13265
   Rhea 29374; KEGG R02088; MetaNetX MNXR102036

41. Deoxyadenosine Deaminase (DADA), EC 3.5.4.4
   2-deoxyadenosine + H2O + H+ -> Deoxyinosine + Ammonium  (cytosol)
   Genes: F916_RS07520 or F916_RS10145
   Rhea 28193; KEGG R02556; MetaNetX MNXR97076

42. 5-Nucleotidase (AMP) (NTD7), EC 3.1.3.5
   AMP + H2O -> Adenosine + phosphate  (cytosol)
   Genes: F916_RS13265
   Rhea 29378; KEGG R00183; MetaNetX MNXR102037

43. 5-Nucleotidase (dGMP) (NTD8), EC 3.1.3.5, 3.1.3.89
   dGMP + H2O -> Deoxyguanosine + phosphate  (cytosol)
   Genes: F916_RS13265
   Rhea 29382; KEGG R01968; MetaNetX MNXR102038

44. guanosine-3,5-bis(diphosphate) 3-diphosphatase (PPGPPDP), EC 3.1.7.2
   H2O + Guanosine 3,5-bis(diphosphate) -> GDP + Diphosphate  (cytosol)
   Genes: F916_RS07120 or F916_RS20530
   MetaNetX MNXR69771

45. Ribonucleoside-Diphosphate Reductase (ADP) (RNDR1), EC 1.17.4.1
   ADP + Reduced thioredoxin -> dADP + H2O + Oxidized thioredoxin  (cytosol)
   Genes: F916_RS07740 or F916_RS07750
   KEGG R02017; MetaNetX MNXR104060

46. Ribonucleoside-Diphosphate Reductase (GDP) (RNDR2), EC 1.17.4.1
   GDP + Reduced thioredoxin -> dGDP + H2O + Oxidized thioredoxin  (cytosol)
   Genes: F916_RS07740 or F916_RS07750
   KEGG R02019; MetaNetX MNXR104062

47. Ribonucleoside-Diphosphate Reductase (UDP) (RNDR4), EC 1.17.4.1
   Reduced thioredoxin + UDP -> dUDP + H2O + Oxidized thioredoxin  (cytosol)
   Genes: F916_RS07740 or F916_RS07750
   KEGG R02018; MetaNetX MNXR104066

48. Sulfate Adenylyltransferase (SADT), EC 2.7.7.4
   ATP + H+ + sulfate -> 5-adenylyl sulfate(2-) + Diphosphate  (cytosol)
   Genes: 1217636.3.964_10.peg or 1217636.3.965_9.peg
   KEGG R00529; MetaNetX MNXR104240

49. Adenylyl-Sulfate Kinase (ADSK), EC 2.7.1.25
   5-adenylyl sulfate(2-) + ATP -> ADP + H+ + Phosphoadenosine phosphosulfate  (cytosol)
   Genes: 1217636.3.965_9.peg
   Rhea 24155; KEGG R00509; MetaNetX MNXR95159

50. Thymidylate Synthase (TMDS), EC 2.1.1.45
   dUMP + 5,10-Methylenetetrahydrofolate -> 7,8-Dihydrofolate + dTMP  (cytosol)
   Genes: 1217636.3.474_20.peg
   KEGG R02101; MetaNetX MNXR104889

51. DTMP Kinase (DTMPK), EC 2.7.4.12, 2.7.4.13, 2.7.4.9
   ATP + dTMP -> ADP + dTDP  (cytosol)
   Genes: F916_RS17700 or F916_RS09695
   Rhea 13520; KEGG R02094; MetaNetX MNXR97804

52. adenylate kinase (dTTP) (ADK10)
   AMP + dTTP <-> ADP + dTDP  (cytosol)
   Genes: 1217636.3.988_17.peg

53. Nucleoside-Diphosphate Kinase (ATP:dTDP) (NDPK4), EC 2.7.4.6
   ATP + dTDP <-> ADP + dTTP  (cytosol)
   Genes: F916_RS06745
   Rhea 27685; KEGG R02093; MetaNetX MNXR101937

54. UMP Kinase (UMPK), EC 2.7.4.14, 2.7.4.22, 2.7.4.4
   ATP + UMP <-> ADP + UDP  (cytosol)
   KEGG R00158; MetaNetX MNXR105118

55. ITPcytidine 5-phosphotransferase (CYTDK3), EC 2.7.4.14
   Cytidine + ITP(3-) -> CMP + H+ + IDP(3-)  (cytosol)
   Genes: F916_RS12395
   MetaNetX MNXR73711

56. Nucleoside-Diphosphate Kinase (ATP:IDP) (NDPK9), EC 2.7.4.6
   ATP + IDP(3-) <-> ADP + ITP(3-)  (cytosol)
   Genes: F916_RS06745
   Rhea 30350; KEGG R00722; MetaNetX MNXR101941